Fatty acid biosynthesis in Lawsonella clevelandensis
Subsystem of 1528099.0 (lanl/friendlyNets), a genome-scale metabolic model of Lawsonella clevelandensis. It holds 4 reactions and 6 genes.
The model file names no subsystems; reactions are grouped by the subsystem or pathway that their identifiers have in BiGG, VMH, KEGG or MetaCyc, so a group may be only a fragment of its pathway.

- ATP + CoA + Palmitate => Palmitoyl-CoA + PPi + AMP + H+ in the cytosol. Palmitate:CoA ligase (AMP-forming) (EC 6.2.1.3), encoded by VHO00493.1 or VHO00308.1 or VHO01396.1 or VHO01696.1.
- Acetyl-CoA + ACP <=> Acetyl-ACP + CoA in the cytosol. acetyl-CoA:[acyl-carrier-protein] S-acetyltransferase (EC 2.3.1.179, 2.3.1.180, 2.3.1.38), encoded by VHO01529.1.
- ATP + Acetyl-CoA + H2CO3 => ADP + Phosphate + H+ + Malonyl-CoA in the cytosol. Acetyl-CoA:carbon-dioxide ligase (ADP-forming) (EC 6.4.1.2), encoded by VHO01260.1 or VHO01260.1.
- H+ + Malonyl-CoA + ACP <=> Malonyl-acyl-carrierprotein- + CoA in the cytosol. Malonyl-CoA:[acyl-carrier-protein] S-malonyltransferase (EC 2.3.1.39, 2.3.1.85, 2.3.1.86), encoded by VHO01529.1.

Genes: VHO01529.1, VHO00493.1, VHO00308.1, VHO01396.1, VHO01696.1, VHO01260.1